Glycerophospholipid metabolism in an organism or community that the file does not name
Subsystem of Leaf129 (apachecolab/GEM-Generation-Pipeline), a genome-scale metabolic model of an organism or community that the file does not name. It holds 59 reactions and 18 genes.

1. Diacylglycerol kinase (n-C12:0) (DAGK120)
   1,2-Diacyl-sn-glycerol (didodecanoyl, n-C12:0) + ATP => ADP + H+ + 1,2-didodecanoyl-sn-glycerol 3-phosphate  (cytosol)
   Genes: WP_056843836.1

2. CDP-diacylglycerol synthetase (n-C12:0) (DASYN120), EC 2.7.7.41
   CTP + H+ + 1,2-didodecanoyl-sn-glycerol 3-phosphate => CDP-1,2-didodecanoylglycerol + Diphosphate  (cytosol)
   Genes: WP_049862285.1

3. Phosphatidylglycerol synthase (n-C12:0) (PGSA120), EC 2.7.8.5
   CDP-1,2-didodecanoylglycerol + Glycerol 3-phosphate => CMP + H+ + Phosphatidylglycerophosphate (didodecanoyl, n-C12:0)  (cytosol)
   Genes: WP_049859931.1

4. Phosphatidylglycerol phosphate phosphatase (n-C14:0) (PGPP120), EC 3.1.3.27
   H_2O + Phosphatidylglycerophosphate (didodecanoyl, n-C12:0) => Phosphatidylglycerol (didodecanoyl, n-C12:0) + Phosphate  (cytosol)
   Genes: WP_049860803.1

5. Phosphatidylserine syntase (n-C12:0) (PSSA120), EC 2.7.8.8
   CDP-1,2-didodecanoylglycerol + L-Serine => CMP + H+ + Phosphatidylserine (didodecanoyl, n-C12:0)  (cytosol)
   Genes: WP_049858695.1

6. Phosphatidylserine decarboxylase (n-C12:0) (PSD120), EC 4.1.1.65
   H+ + Phosphatidylserine (didodecanoyl, n-C12:0) => CO_2 + Phosphatidylethanolamine (didodecanoyl, n-C12:0)  (cytosol)
   Genes: WP_056844386.1

7. Diacylglycerol kinase (n-C14:0) (DAGK140)
   1,2-Diacyl-sn-glycerol (ditetradecanoyl, n-C14:0) + ATP => ADP + H+ + 1,2-ditetradecanoyl-sn-glycerol 3-phosphate  (cytosol)
   Genes: WP_056843836.1

8. CDP-diacylglycerol synthetase (n-C14:0) (DASYN140), EC 2.7.7.41
   CTP + H+ + 1,2-ditetradecanoyl-sn-glycerol 3-phosphate => CDP-1,2-ditetradecanoylglycerol + Diphosphate  (cytosol)
   Genes: WP_049862285.1

9. Phosphatidylglycerol synthase (n-C14:0) (PGSA140)
   CDP-1,2-ditetradecanoylglycerol + Glycerol 3-phosphate => CMP + H+ + Phosphatidylglycerophosphate (ditetradecanoyl, n-C14:0)  (cytosol)
   Genes: WP_049859931.1

10. Phosphatidylglycerol phosphate phosphatase (n-C14:0) (PGPP140)
   H_2O + Phosphatidylglycerophosphate (ditetradecanoyl, n-C14:0) => Phosphatidylglycerol (ditetradecanoyl, n-C14:0) + Phosphate  (cytosol)
   Genes: WP_049860803.1

11. Diacylglycerol kinase (n-C16:0) (DAGK160), EC 2.7.1.107
   1,2-Diacyl-sn-glycerol (dihexadecanoyl, n-C16:0) + ATP => ADP + H+ + 1,2-dihexadecanoyl-sn-glycerol 3-phosphate  (cytosol)
   Genes: WP_056843086.1 or WP_056843836.1

12. CDP-diacylglycerol synthetase (n-C16:0) (DASYN160), EC 2.7.7.41
   CTP + H+ + 1,2-dihexadecanoyl-sn-glycerol 3-phosphate => CDP-1,2-dihexadecanoylglycerol + Diphosphate  (cytosol)
   Genes: WP_049862285.1

13. Phosphatidylglycerol synthase (n-C16:0) (PGSA160), EC 2.7.8.5
   CDP-1,2-dihexadecanoylglycerol + Glycerol 3-phosphate => CMP + H+ + Phosphatidylglycerophosphate (dihexadecanoyl, n-C16:0)  (cytosol)
   Genes: WP_049859931.1

14. Phosphatidylglycerol phosphate phosphatase (n-C16:0) (PGPP160), EC 3.1.3.27
   H_2O + Phosphatidylglycerophosphate (dihexadecanoyl, n-C16:0) => Phosphatidylglycerol (dihexadecanoyl, n-C16:0) + Phosphate  (cytosol)
   Genes: WP_049860803.1

15. Diacylglycerol kinase (n-C16:1) (DAGK161)
   1,2-Diacyl-sn-glycerol (dihexadec-9-enoyl, n-C16:1) + ATP => ADP + H+ + 1,2-dihexadec-9-enoyl-sn-glycerol 3-phosphate  (cytosol)
   Genes: WP_056843836.1

16. CDP-diacylglycerol synthetase (n-C16:1) (DASYN161), EC 2.7.7.41
   CTP + H+ + 1,2-dihexadec-9-enoyl-sn-glycerol 3-phosphate => CDP-1,2-dihexadec-9-enoylglycerol + Diphosphate  (cytosol)
   Genes: WP_049862285.1

17. Phosphatidylglycerol synthase (n-C16:1) (PGSA161), EC 2.7.8.5
   CDP-1,2-dihexadec-9-enoylglycerol + Glycerol 3-phosphate => CMP + H+ + Phosphatidylglycerophosphate (dihexadec-9-enoyl, n-C16:1)  (cytosol)
   Genes: WP_049859931.1

18. Phosphatidylglycerol phosphate phosphatase (n-C16:1) (PGPP161), EC 3.1.3.27
   H_2O + Phosphatidylglycerophosphate (dihexadec-9-enoyl, n-C16:1) => Phosphatidylglycerol (dihexadec-9-enoyl, n-C16:1) + Phosphate  (cytosol)
   Genes: WP_049860803.1

19. Phosphatidylserine syntase (n-C16:1) (PSSA161), EC 2.7.8.8
   CDP-1,2-dihexadec-9-enoylglycerol + L-Serine => CMP + H+ + Phosphatidylserine (dihexadec-9-enoyl, n-C16:1)  (cytosol)
   Genes: WP_049858695.1

20. Phosphatidylserine decarboxylase (n-C16:1) (PSD161), EC 4.1.1.65
   H+ + Phosphatidylserine (dihexadec-9-enoyl, n-C16:1) => CO_2 + Phosphatidylethanolamine (dihexadec-9enoyl, n-C16:1)  (cytosol)
   Genes: WP_056844386.1

21. Diacylglycerol kinase (n-C18:0) (DAGK180)
   1,2-Diacyl-sn-glycerol (dioctadecanoyl, n-C18:0) + ATP => ADP + H+ + 1,2-dioctadecanoyl-sn-glycerol 3-phosphate  (cytosol)
   Genes: WP_056843836.1

22. CDP-diacylglycerol synthetase (n-C18:0) (DASYN180), EC 2.7.7.41
   CTP + H+ + 1,2-dioctadecanoyl-sn-glycerol 3-phosphate => CDP-1,2-dioctadecanoylglycerol + Diphosphate  (cytosol)
   Genes: WP_049862285.1

23. Phosphatidylglycerol synthase (n-C18:0) (PGSA180), EC 2.7.8.5
   CDP-1,2-dioctadecanoylglycerol + Glycerol 3-phosphate => CMP + H+ + Phosphatidylglycerophosphate (dioctadecanoyl, n-C18:0)  (cytosol)
   Genes: WP_049859931.1

24. Phosphatidylglycerol phosphate phosphatase (n-C18:0) (PGPP180), EC 3.1.3.27
   H_2O + Phosphatidylglycerophosphate (dioctadecanoyl, n-C18:0) => Phosphatidylglycerol (dioctadecanoyl, n-C18:0) + Phosphate  (cytosol)
   Genes: WP_049860803.1

25. Diacylglycerol kinase (n-C18:1) (DAGK181)
   1,2-Diacyl-sn-glycerol (dioctadec-11-enoyl, n-C18:1) + ATP => ADP + H+ + 1,2-dioctadec-11-enoyl-sn-glycerol 3-phosphate  (cytosol)
   Genes: WP_056843836.1

26. CDP-diacylglycerol synthetase (n-C18:1) (DASYN181), EC 2.7.7.41
   CTP + H+ + 1,2-dioctadec-11-enoyl-sn-glycerol 3-phosphate => CDP-1,2-dioctadec-11-enoylglycerol + Diphosphate  (cytosol)
   Genes: WP_049862285.1

27. Phosphatidylglycerol synthase (n-C18:1) (PGSA181), EC 2.7.8.5
   CDP-1,2-dioctadec-11-enoylglycerol + Glycerol 3-phosphate => CMP + H+ + Phosphatidylglycerophosphate (dioctadec-11-enoyl, n-C18:1)  (cytosol)
   Genes: WP_049859931.1

28. Phosphatidylglycerol phosphate phosphatase (n-C18:1) (PGPP181), EC 3.1.3.27
   H_2O + Phosphatidylglycerophosphate (dioctadec-11-enoyl, n-C18:1) => Phosphatidylglycerol (dioctadec-11-enoyl, n-C18:1) + Phosphate  (cytosol)
   Genes: WP_049860803.1

29. Glycero-3-phosphocholine transport via diffusion (extracellular to periplasm) (G3PCtex)
   Sn-Glycero-3-phosphocholine [extracellular space] <=> Sn-Glycero-3-phosphocholine [periplasm]

30. Glycerophosphodiester phosphodiesterase (Glycerophosphocholine) (GPDDA1), EC 3.1.4.2, 3.1.4.46
   Sn-Glycero-3-phosphocholine + H_2O => Choline + Glycerol 3-phosphate + H+  (cytosol)
   Genes: WP_056845115.1

31. Glycerol-3-phosphate acyltransferase (C12:0) (G3PAT120), EC 2.3.1.15
   Dodecanoyl-ACP (n-C12:0ACP) + Glycerol 3-phosphate => 1-dodecanoyl-sn-glycerol 3-phosphate + Acyl carrier protein  (cytosol)
   Genes: WP_049862239.1 or WP_056844240.1

32. 1-tetradecanoyl-sn-glycerol 3-phosphate O-acyltransferase (n-C12:0) (AGPAT120), EC 2.3.1.51
   1-dodecanoyl-sn-glycerol 3-phosphate + Dodecanoyl-ACP (n-C12:0ACP) => Acyl carrier protein + 1,2-didodecanoyl-sn-glycerol 3-phosphate  (cytosol)
   Genes: WP_056843742.1 or WP_056844851.1

33. Glycerol-3-phosphate acyltransferase (C14:1) (G3PAT141), EC 2.3.1.15
   Glycerol 3-phosphate + Cis-tetradec-7-enoyl-[acyl-carrier protein] (n-C14:1) => 1-tetradec-7-enoyl-sn-glycerol 3-phosphate + Acyl carrier protein  (cytosol)
   Genes: WP_049862239.1 or WP_056844240.1

34. 1-tetradec-7-enoyl-sn-glycerol 3-phosphate O-acyltransferase (n-C14:1) (AGPAT141), EC 2.3.1.51
   1-tetradec-7-enoyl-sn-glycerol 3-phosphate + Cis-tetradec-7-enoyl-[acyl-carrier protein] (n-C14:1) => Acyl carrier protein + 1,2-ditetradec-7-enoyl-sn-glycerol 3-phosphate  (cytosol)
   Genes: WP_056843742.1 or WP_056844851.1

35. Glycerol-3-phosphate acyltransferase (C16:1) (G3PAT161), EC 2.3.1.15
   Glycerol 3-phosphate + Cis-hexadec-9-enoyl-[acyl-carrier protein] (n-C16:1) => 1-hexadec-9-enoyl-sn-glycerol 3-phosphate + Acyl carrier protein  (cytosol)
   Genes: WP_049862239.1 or WP_056844240.1

36. 1-hexadec-7-enoyl-sn-glycerol 3-phosphate O-acyltransferase (n-C16:1) (AGPAT161), EC 2.3.1.51
   1-hexadec-9-enoyl-sn-glycerol 3-phosphate + Cis-hexadec-9-enoyl-[acyl-carrier protein] (n-C16:1) => Acyl carrier protein + 1,2-dihexadec-9-enoyl-sn-glycerol 3-phosphate  (cytosol)
   Genes: WP_056843742.1 or WP_056844851.1

37. Glycerol-3-phosphate dehydrogenase (FAD) (G3PD), EC 1.1.5.3, 1.1.99.5
   Flavin adenine dinucleotide oxidized + Glycerol 3-phosphate <=> Dihydroxyacetone phosphate + Flavin adenine dinucleotide reduced  (cytosol)
   Genes: WP_056845281.1

38. Alkaline phosphatase (ALKP), EC 3.1.3.1, 3.1.3.2
   Dihydroxyacetone phosphate + H_2O => Dihydroxyacetone + Phosphate  (cytosol)
   Genes: WP_049860825.1

39. Glycerol-3-phosphate dehydrogenase (NADP) (G3PD2), EC 1.1.1.94
   Glycerol 3-phosphate + Nicotinamide adenine dinucleotide phosphate <=> Dihydroxyacetone phosphate + H+ + Nicotinamide adenine dinucleotide phosphate - reduced  (cytosol)
   Genes: WP_056843224.1

40. Glycerol-3-phosphate dehydrogenase (ubiquinone-8) (G3PD5)
   Glycerol 3-phosphate + Ubiquinone-8 => Dihydroxyacetone phosphate + Ubiquinol-8  (cytosol)
   Genes: WP_056843290.1 or WP_056845281.1

41. Glycerophosphodiester phosphodiesterase (Glycerophosphocholine) (GPDDA1_1)
   Sn-Glycero-3-phosphocholine + H_2O => Choline + Glycerol 3-phosphate + H+  (extracellular space)
   Genes: WP_056845115.1

42. Glycerophosphodiester phosphodiesterase (Glycerophosphoglycerol) (GPDDA4), EC 3.1.4.46
   Glycerophosphoglycerol + H_2O => Glycerol 3-phosphate + Glycerol + H+  (cytosol)
   Genes: WP_056842304.1 or WP_056845115.1

43. Glycerol kinase (GLYK), EC 2.7.1.30
   ATP + Glycerol => ADP + Glycerol 3-phosphate + H+  (cytosol)
   Genes: WP_056843288.1

44. Lysophospholipase L2 (2-acylglycerophosphotidate, n-C14:1) (LPLIPAL2A141), EC 3.1.1.5
   2-tetradec-7-enoyl-sn-glycerol 3-phosphate + H_2O => Glycerol 3-phosphate + 2 H+ + Tetradecenoate (n-C14:1)  (cytosol)

45. Lysophospholipase L2 (2-acylglycerophosphoethanolamine, n-C14:1) (LPLIPAL2E141)
   2-Acyl-sn-glycero-3-phosphoethanolamine (n-C14:1) + H_2O => Sn-Glycero-3-phosphoethanolamine + H+ + Tetradecenoate (n-C14:1)  (cytosol)

46. Glycerophosphodiester phosphodiesterase (Glycerophosphoethanolamine) (GPDDA2), EC 3.1.4.2, 3.1.4.46
   Sn-Glycero-3-phosphoethanolamine + H_2O => Ethanolamine + Glycerol 3-phosphate + H+  (cytosol)
   Genes: WP_056842304.1 or WP_056845115.1

47. Phosphatidylglycerol phosphate phosphatase (periplasm, n-C14:0) (PGPP120pp), EC 3.1.3.27
   H_2O + Phosphatidylglycerophosphate (didodecanoyl, n-C12:0) => Phosphatidylglycerol (didodecanoyl, n-C12:0) + Phosphate  (periplasm)
   Genes: WP_049860803.1

48. Phosphatidylglycerol phosphate phosphatase (n-C14:1) (PGPP141)
   H_2O + Phosphatidylglycerophosphate (ditetradec-7-enoyl, n-C14:1) => Phosphatidylglycerol (ditetradec-7-enoyl, n-C14:1) + Phosphate  (cytosol)
   Genes: WP_049860803.1

49. Phosphatidylglycerol phosphate phosphatase (periplasm, n-C16:0) (PGPP160pp), EC 3.1.3.27
   H_2O + Phosphatidylglycerophosphate (dihexadecanoyl, n-C16:0) => Phosphatidylglycerol (dihexadecanoyl, n-C16:0) + Phosphate  (periplasm)
   Genes: WP_049860803.1

50. Phosphatidylglycerol phosphate phosphatase (periplasm, n-C16:1) (PGPP161pp), EC 3.1.3.27
   H_2O + Phosphatidylglycerophosphate (dihexadec-9-enoyl, n-C16:1) => Phosphatidylglycerol (dihexadec-9-enoyl, n-C16:1) + Phosphate  (periplasm)
   Genes: WP_049860803.1

51. Phosphatidylglycerol phosphate phosphatase (periplasm, n-C18:0) (PGPP180pp), EC 3.1.3.27
   H_2O + Phosphatidylglycerophosphate (dioctadecanoyl, n-C18:0) => Phosphatidylglycerol (dioctadecanoyl, n-C18:0) + Phosphate  (periplasm)
   Genes: WP_049860803.1

52. Phosphatidylglycerol phosphate phosphatase (periplasm, n-C18:1) (PGPP181pp), EC 3.1.3.27
   H_2O + Phosphatidylglycerophosphate (dioctadec-11-enoyl, n-C18:1) => Phosphatidylglycerol (dioctadec-11-enoyl, n-C18:1) + Phosphate  (periplasm)
   Genes: WP_049860803.1

53. Phospholipase A1 (phosphatidate, n-C14:1) (periplasm) (PLIPA1A141pp), EC 3.1.1.32
   H_2O + 1,2-ditetradec-7-enoyl-sn-glycerol 3-phosphate => 2-tetradec-7-enoyl-sn-glycerol 3-phosphate + Tetradecenoate (n-C14:1)  (periplasm)

54. Phospholipase A1 (phosphatidylethanolamine, n-C16:0) (periplasm) (PLIPA1E160pp), EC 3.1.1.32
   H_2O + Phosphatidylethanolamine (dihexadecanoyl, n-C16:0) => 2-Acyl-sn-glycero-3-phosphoethanolamine (n-C16:0) + H+ + Hexadecanoate (n-C16:0)  (periplasm)

55. Phospholipase A1 (phosphatidylethanolamine, n-C18:0) (periplasm) (PLIPA1E180pp), EC 3.1.1.32
   H_2O + Phosphatidylethanolamine (dioctadecanoyl, n-C18:0) => 2-Acyl-sn-glycero-3-phosphoethanolamine (n-C18:0) + H+ + Octadecanoate (n-C18:0)  (periplasm)

56. Phospholipase A2 (phosphatidate, n-C12:0) (periplasm) (PLIPA2A120pp), EC 3.1.1.4
   H_2O + 1,2-didodecanoyl-sn-glycerol 3-phosphate => 1-dodecanoyl-sn-glycerol 3-phosphate + Dodecanoate (n-C12:0) + H+  (periplasm)

57. Lysophospholipase L1 (2-acylglycerophosphotidate, n-C12:0) (periplasm) (LPLIPAL1A120pp), EC 3.1.1.5
   1-dodecanoyl-sn-glycerol 3-phosphate + H_2O => Dodecanoate (n-C12:0) + Glycerol 3-phosphate + H+  (periplasm)

58. Phosphatidylserine syntase (n-C14:1) (PSSA141)
   CDP-1,2-ditetradec-7-enoylglycerol + L-Serine => CMP + H+ + Phosphatidylserine (ditetradec-7-enoyl, n-C14:1)  (cytosol)
   Genes: WP_049858695.1

59. Phosphatidylserine decarboxylase (n-C14:1) (PSD141)
   H+ + Phosphatidylserine (ditetradec-7-enoyl, n-C14:1) => CO_2 + Phosphatidylethanolamine (ditetradec-7-enoyl, n-C14:1)  (cytosol)
   Genes: WP_056844386.1

Genes: WP_056843742.1, WP_056844851.1, WP_049860825.1, WP_056843836.1, WP_056843086.1, WP_049862285.1, WP_049862239.1, WP_056844240.1, WP_056845281.1, WP_056843224.1, WP_056843290.1, WP_056843288.1, WP_056845115.1, WP_056842304.1, WP_049860803.1, WP_049859931.1, WP_056844386.1, WP_049858695.1